Pathway: Exopolysaccharide biosynthesis - Haemophilus influenzae 477
KEGG pathway hiw00543
Organism: Haemophilus influenzae 477 (Prokaryotes > Bacteria > other Gammaproteobacteria > Haemophilus)
Derived from the reference map by orthology, which does not show that the pathway is active here.
Class: Metabolism > Glycan biosynthesis and metabolism

Genes:
- wecA (NTHI477_00021): Undecaprenyl-phosphate alpha-N-acetylglucosaminyl 1-phosphate transferase [K02851; EC 2.7.8.33, 2.7.8.35]
- cysE (NTHI477_01008): Serine acetyltransferase [K00640; EC 2.3.1.30]
